One subsystem of AGORA 1.03 Gemella sanguinis ATCC700632, a genome-scale metabolic model of Gemella sanguinis ATCC700632: 4 reactions and 3 genes.

- Dimethylallyl diphosphate + Isopentenyl diphosphate => Geranyl diphosphate + Diphosphate in the cytosol. Dimethylallyltranstransferase (EC 2.5.1.1), encoded by g.241224.CDS.484 and unknown gene and g.241224.CDS.484 and g.241224.CDS.484.
- Geranyl diphosphate + Isopentenyl diphosphate => Farnesyl diphosphate + Diphosphate in the cytosol. Geranyltranstransferase (EC 2.5.1.10), encoded by (g.241224.CDS.484 and g.241224.CDS.484 and unknown gene and g.241224.CDS.484) or g.241224.CDS.484.
- Farnesyl diphosphate + Isopentenyl diphosphate => 2-trans,6-trans,10-trans-geranylgeranyl diphosphate(3-) + Diphosphate in the cytosol. Farnesyltranstransferase (EC 2.5.1.29), encoded by g.241224.CDS.484 or g.241224.CDS.671.
- Farnesyl diphosphate + Isopentenyl diphosphate => Diphosphate + trans,trans,cis-Geranylgeranyl diphosphate in the cytosol. Farnesyltranstransferase (Trans, Trans, Cis-Geranylgeranyl Diphosphate-Generating) (EC 2.5.1.-), encoded by g.241224.CDS.862.

Subsystem: Cholesterol metabolism